A KEGG organism pathway
Organism: Actinomadura welshii (Prokaryotes > Bacteria > Actinomycetota > Actinomadura)
The steps and any description are KEGG's general ones. This genome's genes are matched to them by orthology.

## Reaction sequence 1
(1) Pyruvate => (S)-2-Acetolactate. (S)-2-Acetolactate + CO2 <=> 2 Pyruvate (R00226, EC 2.2.1.6). Catalysed by acetolactate synthase I/II/III large subunit: ACN3XK_16065, ACN3XK_16625, ACN3XK_45095, ACN3XK_46060, ACN3XK_58120; acetolactate synthase I/III small subunit: ilvN (ACN3XK_45090), ilvN (ACN3XK_46055).
(2) (S)-2-Acetolactate <=> 3-Hydroxy-3-methyl-2-oxobutanoic acid (R05071, EC 1.1.1.86). Catalysed by ketol-acid reductoisomerase: ilvC (ACN3XK_45085), ilvC (ACN3XK_46050).
(3) 3-Hydroxy-3-methyl-2-oxobutanoic acid => (R)-2,3-Dihydroxy-3-methylbutanoate. (R)-2,3-Dihydroxy-3-methylbutanoate + NADP+ <=> 3-Hydroxy-3-methyl-2-oxobutanoic acid + NADPH + H+ (R04440, EC 1.1.1.86). Catalysed by ketol-acid reductoisomerase: ilvC.
* Alternative to steps 2-3: (S)-2-Acetolactate => (R)-2,3-Dihydroxy-3-methylbutanoate. (R)-2,3-Dihydroxy-3-methylbutanoate + NADP+ <=> (S)-2-Acetolactate + NADPH + H+ (R04439, EC 1.1.1.86). Catalysed by ketol-acid reductoisomerase: ilvC.
(4) (R)-2,3-Dihydroxy-3-methylbutanoate => 3-Methyl-2-oxobutanoic acid. (R)-2,3-Dihydroxy-3-methylbutanoate <=> 3-Methyl-2-oxobutanoic acid + H2O (R04441, EC 4.2.1.9). Catalysed by dihydroxy-acid dehydratase: ilvD (ACN3XK_16240), ilvD (ACN3XK_16805), ilvD (ACN3XK_26670), ilvD (ACN3XK_26705).
(5) 3-Methyl-2-oxobutanoic acid <=> L-Valine. L-Valine + 2-Oxoglutarate <=> 3-Methyl-2-oxobutanoic acid + L-Glutamate (R01214, EC 2.6.1.42). Catalysed by branched-chain amino acid aminotransferase: ACN3XK_26040, ACN3XK_26100, ACN3XK_45055, ACN3XK_46020.
(6) New starting compound: 2-Oxobutanoate => (S)-2-Aceto-2-hydroxybutanoate. Pyruvate + 2-Oxobutanoate <=> (S)-2-Aceto-2-hydroxybutanoate + CO2 (R08648, EC 2.2.1.6). Catalysed by acetolactate synthase I/II/III large subunit: ACN3XK_16065, ACN3XK_16625, ACN3XK_45095, ACN3XK_46060, ACN3XK_58120; acetolactate synthase I/III small subunit: ilvN.
(7) (S)-2-Aceto-2-hydroxybutanoate <=> (R)-3-Hydroxy-3-methyl-2-oxopentanoate (R05069, EC 1.1.1.86). Catalysed by ketol-acid reductoisomerase: ilvC.
(8) (R)-3-Hydroxy-3-methyl-2-oxopentanoate => (R)-2,3-Dihydroxy-3-methylpentanoate. (R)-2,3-Dihydroxy-3-methylpentanoate + NADP+ <=> (R)-3-Hydroxy-3-methyl-2-oxopentanoate + NADPH + H+ (R05068, EC 1.1.1.86). Catalysed by ketol-acid reductoisomerase: ilvC.
(9) (R)-2,3-Dihydroxy-3-methylpentanoate => (S)-3-Methyl-2-oxopentanoic acid. (R)-2,3-Dihydroxy-3-methylpentanoate <=> (S)-3-Methyl-2-oxopentanoic acid + H2O (R05070, EC 4.2.1.9). Catalysed by dihydroxy-acid dehydratase: ilvD.
(10) (S)-3-Methyl-2-oxopentanoic acid <=> L-Isoleucine. L-Isoleucine + 2-Oxoglutarate <=> (S)-3-Methyl-2-oxopentanoic acid + L-Glutamate (R02199, EC 2.6.1.42). Catalysed by branched-chain amino acid aminotransferase: ACN3XK_26040, ACN3XK_26100, ACN3XK_45055, ACN3XK_46020.

## Reaction sequence 2
(1) Oxaloacetate + Acetyl-CoA => Citrate. Citrate + CoA <=> Acetyl-CoA + H2O + Oxaloacetate (R00351, EC 2.3.3.1). Catalysed by citrate synthase: ACN3XK_09550, ACN3XK_10300, ACN3XK_24560, ACN3XK_24965, ACN3XK_35635, ACN3XK_36240.
(2) Citrate => Isocitrate. Citrate <=> cis-Aconitate + H2O (R01325, EC 4.2.1.3). Catalysed by aconitate hydratase A / 2-methylisocitrate dehydratase: acnA (ACN3XK_20155), acnA (ACN3XK_22385), ACN3XK_35380. Then: Isocitrate <=> cis-Aconitate + H2O (R01900, EC 4.2.1.3). Catalysed by aconitate hydratase A / 2-methylisocitrate dehydratase: acnA, ACN3XK_35380. Alternatively: Citrate <=> Isocitrate (R01324, EC 4.2.1.3). Catalysed by aconitate hydratase A / 2-methylisocitrate dehydratase: acnA, ACN3XK_35380.
(3) Isocitrate => 2-Oxoglutarate. Isocitrate + NADP+ <=> Oxalosuccinate + NADPH + H+ (R01899, EC 1.1.1.42). Catalysed by isocitrate dehydrogenase: ACN3XK_56280, ACN3XK_56845. Then: Oxalosuccinate <=> 2-Oxoglutarate + CO2 (R00268, EC 1.1.1.42). Catalysed by isocitrate dehydrogenase: ACN3XK_56280, ACN3XK_56845. Alternatively: Isocitrate + NADP+ <=> 2-Oxoglutarate + CO2 + NADPH + H+ (R00267, EC 1.1.1.42). Catalysed by isocitrate dehydrogenase: ACN3XK_56280, ACN3XK_56845.

## Reaction sequence 3
(1) L-Glutamate => N-Acetyl-L-glutamate. Acetyl-CoA + L-Glutamate <=> CoA + N-Acetyl-L-glutamate (R00259, EC 2.3.1.1). Catalysed by amino-acid N-acetyltransferase: ACN3XK_59110, ACN3XK_59895; glutamate N-acetyltransferase / amino-acid N-acetyltransferase: argJ (ACN3XK_34230), argJ (ACN3XK_34820).
(2) N-Acetyl-L-glutamate => N-Acetyl-L-glutamate 5-phosphate. ATP + N-Acetyl-L-glutamate <=> ADP + N-Acetyl-L-glutamate 5-phosphate (R02649, EC 2.7.2.8). Catalysed by acetylglutamate kinase: argB (ACN3XK_34225), argB (ACN3XK_34815).
(3) N-Acetyl-L-glutamate 5-phosphate => N-Acetyl-L-glutamate 5-semialdehyde. N-Acetyl-L-glutamate 5-semialdehyde + Orthophosphate + NADP+ <=> N-Acetyl-L-glutamate 5-phosphate + NADPH + H+ (R03443, EC 1.2.1.38). Catalysed by N-acetyl-gamma-glutamyl-phosphate reductase: argC (ACN3XK_34235), argC (ACN3XK_34825).
(4) N-Acetyl-L-glutamate 5-semialdehyde => N-Acetylornithine. N-Acetylornithine + 2-Oxoglutarate <=> N-Acetyl-L-glutamate 5-semialdehyde + L-Glutamate (R02283, EC 2.6.1.11). Catalysed by acetylornithine/N-succinyldiaminopimelate aminotransferase: ACN3XK_34220, ACN3XK_34810.
(5) N-Acetylornithine => L-Ornithine. N-Acetylornithine + H2O <=> Acetate + L-Ornithine (R00669, EC 3.5.1.16). Catalysed by acetylornithine deacetylase: ACN3XK_26955, ACN3XK_27080. Alternatively: N-Acetylornithine + L-Glutamate <=> L-Ornithine + N-Acetyl-L-glutamate (R02282, EC 2.3.1.35). Catalysed by glutamate N-acetyltransferase / amino-acid N-acetyltransferase: argJ.

## Reaction sequence 4
(1) 3-Methyl-2-oxobutanoic acid + Acetyl-CoA => alpha-Isopropylmalate. alpha-Isopropylmalate + CoA <=> Acetyl-CoA + 3-Methyl-2-oxobutanoic acid + H2O (R01213, EC 2.3.3.13). Catalysed by 2-isopropylmalate synthase: leuA (ACN3XK_41875), leuA (ACN3XK_43535), cimA (ACN3XK_45050), cimA (ACN3XK_46015), ACN3XK_66385.
(2) alpha-Isopropylmalate => (2R,3S)-3-Isopropylmalate. alpha-Isopropylmalate <=> 2-Isopropylmaleate + H2O (R03968, EC 4.2.1.33). Catalysed by 3-isopropylmalate/(R)-2-methylmalate dehydratase large subunit: leuC (ACN3XK_44855), leuC (ACN3XK_45750); 3-isopropylmalate/(R)-2-methylmalate dehydratase small subunit: leuD (ACN3XK_44850), leuD (ACN3XK_45745). Then: (2R,3S)-3-Isopropylmalate <=> 2-Isopropylmaleate + H2O (R04001, EC 4.2.1.33). Catalysed by 3-isopropylmalate/(R)-2-methylmalate dehydratase large subunit: leuC; 3-isopropylmalate/(R)-2-methylmalate dehydratase small subunit: leuD.
(3) (2R,3S)-3-Isopropylmalate => 4-Methyl-2-oxopentanoate. (2R,3S)-3-Isopropylmalate + NAD+ <=> (2S)-2-Isopropyl-3-oxosuccinate + NADH + H+ (R04426, EC 1.1.1.85). Catalysed by 3-isopropylmalate dehydrogenase: ACN3XK_45060, ACN3XK_46025. Then: 4-Methyl-2-oxopentanoate + CO2 <=> (2S)-2-Isopropyl-3-oxosuccinate (R01652). Non-enzymatic.

## Reaction sequence 5
(1) L-Aspartate => 4-Phospho-L-aspartate. ATP + L-Aspartate <=> ADP + 4-Phospho-L-aspartate (R00480, EC 2.7.2.4). Catalysed by aspartate kinase: ACN3XK_63025, ACN3XK_63345.
(2) 4-Phospho-L-aspartate => L-Aspartate 4-semialdehyde. L-Aspartate 4-semialdehyde + Orthophosphate + NADP+ <=> 4-Phospho-L-aspartate + NADPH + H+ (R02291, EC 1.2.1.11). Catalysed by aspartate-semialdehyde dehydrogenase: ACN3XK_05445, ACN3XK_05695, ACN3XK_63340.
(3) L-Aspartate 4-semialdehyde => L-2,4-Diaminobutanoate. L-Glutamate + L-Aspartate 4-semialdehyde <=> 2-Oxoglutarate + L-2,4-Diaminobutanoate (R06977, EC 2.6.1.76). Catalysed by diaminobutyrate-2-oxoglutarate transaminase: ectB (ACN3XK_38030), ectB (ACN3XK_39765).
(4) L-2,4-Diaminobutanoate => N(gamma)-Acetyldiaminobutyrate. L-2,4-Diaminobutanoate + Acetyl-CoA <=> N(gamma)-Acetyldiaminobutyrate + CoA (R06978, EC 2.3.1.178). Catalysed by L-2,4-diaminobutyric acid acetyltransferase: ectA (ACN3XK_38025), ectA (ACN3XK_39760).
(5) N(gamma)-Acetyldiaminobutyrate => Ectoine. N(gamma)-Acetyldiaminobutyrate <=> H2O + Ectoine (R06979, EC 4.2.1.108). Catalysed by L-ectoine synthase: ACN3XK_38035, ACN3XK_39770.

## Reaction sequence 6 (genes listed for only part of it)
(1) Pyruvate => (R)-2-Methylmalate. Reaction R07399. No gene is listed for this step.
(2) (R)-2-Methylmalate => 2-Methylmaleate. (R)-2-Methylmalate <=> 2-Methylmaleate + H2O (R03896, EC 4.2.1.35). Catalysed by 3-isopropylmalate/(R)-2-methylmalate dehydratase large subunit: leuC; 3-isopropylmalate/(R)-2-methylmalate dehydratase small subunit: leuD.
(3) 2-Methylmaleate => D-erythro-3-Methylmalate. 2-Methylmaleate + H2O <=> D-erythro-3-Methylmalate (R03898, EC 4.2.1.35). Catalysed by 3-isopropylmalate/(R)-2-methylmalate dehydratase large subunit: leuC; 3-isopropylmalate/(R)-2-methylmalate dehydratase small subunit: leuD.
(4) D-erythro-3-Methylmalate => 2-Oxobutanoate. 2-Oxobutanoate + CO2 + NADH + H+ <=> D-erythro-3-Methylmalate + NAD+ (R00994, EC 1.1.1.85). Catalysed by 3-isopropylmalate dehydrogenase: ACN3XK_45060, ACN3XK_46025.

## Further reactions
* 2-Oxoglutarate <=> L-Glutamate. L-Alanine + 2-Oxoglutarate <=> Pyruvate + L-Glutamate (R00258, EC 2.6.1.2). Catalysed by alanine-synthesizing transaminase: ACN3XK_17850, ACN3XK_18495.
* Links 2-Oxoglutarate + L-Phenylalanine and L-Glutamate + Phenylpyruvate. L-Phenylalanine + 2-Oxoglutarate <=> Phenylpyruvate + L-Glutamate (R00694, EC 2.6.1.1). Catalysed by aspartate aminotransferase: ACN3XK_27570, ACN3XK_27975, ACN3XK_57725, ACN3XK_58345.
* Links 2-Oxoglutarate + L-Tyrosine and L-Glutamate + 3-(4-Hydroxyphenyl)pyruvate. L-Tyrosine + 2-Oxoglutarate <=> 3-(4-Hydroxyphenyl)pyruvate + L-Glutamate (R00734, EC 2.6.1.1). Catalysed by aspartate aminotransferase: ACN3XK_27570, ACN3XK_27975, ACN3XK_57725, ACN3XK_58345.
* 2-Oxoglutarate => Succinyl-CoA. 2 Reduced ferredoxin + Succinyl-CoA + CO2 + 2 H+ <=> 2 Oxidized ferredoxin + 2-Oxoglutarate + CoA (R01197, EC 1.2.7.11, 1.2.7.3). Catalysed by 2-oxoglutarate/2-oxoacid ferredoxin oxidoreductase subunit alpha: ACN3XK_58545, ACN3XK_59385; 2-oxoglutarate/2-oxoacid ferredoxin oxidoreductase subunit beta: ACN3XK_58550, ACN3XK_59390.
* 2-Oxoglutarate => Succinyl-CoA. 2-Oxoglutarate + CoA + NAD+ <=> Succinyl-CoA + CO2 + NADH + H+ (R08549, EC 1.2.1.105). Catalysed by dihydrolipoyl dehydrogenase: lpdA (ACN3XK_39485), lpdA (ACN3XK_41245), lpdA (ACN3XK_50035), lpdA (ACN3XK_50740); multifunctional 2-oxoglutarate metabolism enzyme: ACN3XK_46820, ACN3XK_47570.
* 2-Oxoadipate => Glutaryl-CoA. 2-Oxoadipate + CoA + NAD+ <=> Glutaryl-CoA + CO2 + NADH + H+ (R01933, EC 1.2.1.-). Catalysed by dihydrolipoyl dehydrogenase: lpdA.
* 2-Oxoadipate <=> L-2-Aminoadipate. L-2-Aminoadipate + 2-Oxoglutarate <=> 2-Oxoadipate + L-Glutamate (R01939, EC 2.6.1.39). Catalysed by 2-aminoadipate transaminase: ACN3XK_64100.
* Pyruvate => Acetyl-CoA. Pyruvate + CoA + NAD+ <=> Acetyl-CoA + CO2 + NADH + H+ (R00209, EC 1.2.1.104). Catalysed by pyruvate dehydrogenase E1 component subunit alpha: pdhA (ACN3XK_19760), pdhA (ACN3XK_22020); pyruvate dehydrogenase E1 component subunit beta: ACN3XK_19755, ACN3XK_22015; pyruvate dehydrogenase E1 component: ACN3XK_00645, ACN3XK_01290, aceE (ACN3XK_19130), aceE (ACN3XK_21455); dihydrolipoyl dehydrogenase: lpdA; pyruvate dehydrogenase E2 component (dihydrolipoyllysine-residue acetyltransferase): ACN3XK_19750, ACN3XK_22010, sucB (ACN3XK_39490), sucB (ACN3XK_41250).
* Pyruvate => Acetyl-CoA. 2 Reduced ferredoxin + Acetyl-CoA + CO2 + 2 H+ <=> 2 Oxidized ferredoxin + Pyruvate + CoA (R01196, EC 1.2.7.11). Catalysed by 2-oxoglutarate/2-oxoacid ferredoxin oxidoreductase subunit alpha: ACN3XK_58545, ACN3XK_59385; 2-oxoglutarate/2-oxoacid ferredoxin oxidoreductase subunit beta: ACN3XK_58550, ACN3XK_59390.
* 3-Methyl-2-oxobutanoic acid => 2-Methylpropanoyl-CoA. 3-Methyl-2-oxobutanoic acid + CoA + NAD+ <=> 2-Methylpropanoyl-CoA + CO2 + NADH + H+ (R01210, EC 1.2.1.25). Catalysed by 2-oxoisovalerate dehydrogenase E1 component subunit alpha: pdhA (ACN3XK_03735), pdhA (ACN3XK_03995), pdhA (ACN3XK_25295), pdhA (ACN3XK_25320); 2-oxoisovalerate dehydrogenase E1 component subunit beta: ACN3XK_03730, ACN3XK_03990, ACN3XK_25300, ACN3XK_25325; dihydrolipoyl dehydrogenase: lpdA; 2-oxoisovalerate dehydrogenase E2 component (dihydrolipoyl transacylase): ACN3XK_03725, ACN3XK_03985, ACN3XK_25305, ACN3XK_25330.
* 2-Oxobutanoate <=> (S)-2-Aminobutanoate. (S)-2-Aminobutanoate + 2-Oxoglutarate <=> 2-Oxobutanoate + L-Glutamate (R10991, EC 2.6.1.42). Catalysed by branched-chain amino acid aminotransferase: ACN3XK_26040, ACN3XK_26100, ACN3XK_45055, ACN3XK_46020.
* (S)-3-Methyl-2-oxopentanoic acid => (S)-2-Methylbutanoyl-CoA. (S)-3-Methyl-2-oxopentanoic acid + CoA + NAD+ <=> (S)-2-Methylbutanoyl-CoA + CO2 + NADH + H+ (R03171, EC 1.2.1.25). Catalysed by 2-oxoisovalerate dehydrogenase E1 component subunit alpha: pdhA; 2-oxoisovalerate dehydrogenase E1 component subunit beta: ACN3XK_03730, ACN3XK_03990, ACN3XK_25300, ACN3XK_25325; dihydrolipoyl dehydrogenase: lpdA; 2-oxoisovalerate dehydrogenase E2 component (dihydrolipoyl transacylase): ACN3XK_03725, ACN3XK_03985, ACN3XK_25305, ACN3XK_25330.
* Oxaloacetate <=> L-Aspartate. L-Aspartate + 2-Oxoglutarate <=> Oxaloacetate + L-Glutamate (R00355, EC 2.6.1.1). Catalysed by aspartate aminotransferase: ACN3XK_27570, ACN3XK_27975, ACN3XK_57725, ACN3XK_58345.
* alpha-Isopropylmalate => (2R,3S)-3-Isopropylmalate. (2R,3S)-3-Isopropylmalate <=> alpha-Isopropylmalate (R10170, EC 4.2.1.33). Catalysed by 3-isopropylmalate/(R)-2-methylmalate dehydratase large subunit: leuC; 3-isopropylmalate/(R)-2-methylmalate dehydratase small subunit: leuD.
* (2R,3S)-3-Isopropylmalate => 4-Methyl-2-oxopentanoate. (2R,3S)-3-Isopropylmalate + NAD+ <=> 4-Methyl-2-oxopentanoate + CO2 + NADH + H+ (R10052, EC 1.1.1.85). Catalysed by 3-isopropylmalate dehydrogenase: ACN3XK_45060, ACN3XK_46025.
* 4-Methyl-2-oxopentanoate <=> L-Leucine. L-Leucine + 2-Oxoglutarate <=> 4-Methyl-2-oxopentanoate + L-Glutamate (R01090, EC 2.6.1.42). Catalysed by branched-chain amino acid aminotransferase: ACN3XK_26040, ACN3XK_26100, ACN3XK_45055, ACN3XK_46020.
* 4-Methyl-2-oxopentanoate => 3-Methylbutanoyl-CoA. 4-Methyl-2-oxopentanoate + CoA + NAD+ <=> 3-Methylbutanoyl-CoA + CO2 + NADH + H+ (R01651, EC 1.2.1.25). Catalysed by 2-oxoisovalerate dehydrogenase E1 component subunit alpha: pdhA; 2-oxoisovalerate dehydrogenase E1 component subunit beta: ACN3XK_03730, ACN3XK_03990, ACN3XK_25300, ACN3XK_25325; dihydrolipoyl dehydrogenase: lpdA; 2-oxoisovalerate dehydrogenase E2 component (dihydrolipoyl transacylase): ACN3XK_03725, ACN3XK_03985, ACN3XK_25305, ACN3XK_25330.
* L-Alanine <=> Pyruvate. L-Alanine + Glyoxylate <=> Pyruvate + Glycine (R00369, EC 2.6.1.-). Catalysed by 2-aminoadipate transaminase: ACN3XK_64100.
* 2-(2'-Methylthio)ethylmalic acid <=> 3-(2'-Methylthio)ethylmalic acid (R08620, EC 4.2.1.170). Catalysed by 3-isopropylmalate/(R)-2-methylmalate dehydratase large subunit: leuC.
* Links 2-Oxo-5-methylthiopentanoic acid and Homomethionine. 2-Oxo-5-methylthiopentanoic acid + L-Amino acid <=> Homomethionine + 2-Oxo acid (R08622, EC 2.6.1.-). Catalysed by branched-chain amino acid aminotransferase: ACN3XK_26040, ACN3XK_26100, ACN3XK_45055, ACN3XK_46020.
* 2-(3'-Methylthio)propylmalic acid <=> 3-(3'-Methylthio)propylmalic acid (R08624, EC 4.2.1.170). Catalysed by 3-isopropylmalate/(R)-2-methylmalate dehydratase large subunit: leuC.
* Links 2-Oxo-6-methylthiohexanoic acid and Dihomomethionine. 2-Oxo-6-methylthiohexanoic acid + L-Amino acid <=> Dihomomethionine + 2-Oxo acid (R08626, EC 2.6.1.-). Catalysed by branched-chain amino acid aminotransferase: ACN3XK_26040, ACN3XK_26100, ACN3XK_45055, ACN3XK_46020.
* 2-(4'-Methylthio)butylmalic acid <=> 3-(4'-Methylthio)butylmalic acid (R08628, EC 4.2.1.170). Catalysed by 3-isopropylmalate/(R)-2-methylmalate dehydratase large subunit: leuC.
* 2-(5'-Methylthio)pentylmalic acid <=> 3-(5'-Methylthio)pentylmalic acid (R08634, EC 4.2.1.170). Catalysed by 3-isopropylmalate/(R)-2-methylmalate dehydratase large subunit: leuC.
* 2-(6'-Methylthio)hexylmalic acid <=> 3-(6'-Methylthio)hexylmalic acid (R08641, EC 4.2.1.170). Catalysed by 3-isopropylmalate/(R)-2-methylmalate dehydratase large subunit: leuC.
* 2-(7'-Methylthio)heptylmalic acid <=> 3-(7'-Methylthio)heptylmalic acid (R08645, EC 4.2.1.170). Catalysed by 3-isopropylmalate/(R)-2-methylmalate dehydratase large subunit: leuC.

The pathway described above: 2-Oxocarboxylic acid metabolism - Actinomadura welshii
KEGG pathway aws01210
Class: Pathway map

## Modules complete in this genome
* Valine/isoleucine biosynthesis, pyruvate => valine / 2-oxobutanoate => isoleucine (M00019)
* Ornithine biosynthesis, glutamate => ornithine (M00028)
* Ectoine biosynthesis, aspartate => ectoine (M00033)
* Citrate cycle, first carbon oxidation, oxaloacetate => 2-oxoglutarate (M00010)
* Citrate cycle, second carbon oxidation, 2-oxoglutarate => oxaloacetate (M00011)
* Leucine biosynthesis, 2-oxoisovalerate => 2-oxoisocaproate (M00432)
* Pyruvate oxidation, pyruvate => acetyl-CoA (M00307)
